Bacillus methanolicus MGA3 (MSB4MCF/Microbial-Cell-Factories): Histidine metabolism
Organism: Bacillus methanolicus MGA3
12 reactions and 15 genes.
The model file names no subsystems; reactions are grouped by the subsystem or pathway that their identifiers have in BiGG, VMH, KEGG or MetaCyc, so a group may be only a fragment of its pathway.

1. phosphoribosylpyrophosphate synthetase (PRPPS), EC 2.7.6.1
   ATP + alpha-D-Ribose 5-phosphate ⇌ AMP + H+ + 5-Phospho-alpha-D-ribose 1-diphosphate  (cytosol)
   Genes: BMMGA3_RS00300

2. ATP phosphoribosyltransferase (ATPPRT), EC 2.4.2.17
   ATP + 5-Phospho-alpha-D-ribose 1-diphosphate → Diphosphate + 1-(5-Phosphoribosyl)-ATP  (cytosol)
   Genes: BMMGA3_RS14260 and BMMGA3_RS14265

3. phosphoribosyl-ATP pyrophosphatase (PRATPP), EC 3.6.1.31
   H2O + 1-(5-Phosphoribosyl)-ATP → H+ + Diphosphate + 1-(5-Phosphoribosyl)-AMP  (cytosol)
   Genes: BMMGA3_RS14230

4. phosphoribosyl-AMP cyclohydrolase (PRAMPC), EC 3.5.4.19
   H2O + 1-(5-Phosphoribosyl)-AMP → 1-(5-Phosphoribosyl)-5-[(5-phosphoribosylamino)methylideneamino]imidazole-4-carboxamide  (cytosol)
   Genes: BMMGA3_RS14230 or BMMGA3_RS04685

5. 1-(5-phosphoribosyl)-5-[(5-phosphoribosylamino)methylideneamino)imidazole-4-carboxamide isomerase (PRMICI), EC 5.3.1.16
   1-(5-Phosphoribosyl)-5-[(5-phosphoribosylamino)methylideneamino]imidazole-4-carboxamide ⇌ 5-[(5-phospho-1-deoxyribulos-1-ylamino)methylideneamino]-1-(5-phosphoribosyl)imidazole-4-carboxamide  (cytosol)
   Genes: BMMGA3_RS14240

6. Imidazole-glycerol-3-phosphate synthase (IG3PS), EC 4.1.3.-, 2.4.2.-
   L-Glutamine + 5-[(5-phospho-1-deoxyribulos-1-ylamino)methylideneamino]-1-(5-phosphoribosyl)imidazole-4-carboxamide → 5-Amino-1-(5-Phospho-D-ribosyl)imidazole-4-carboxamide + D-erythro-1-(Imidazol-4-yl)glycerol 3-phosphate + L-Glutamate + H+  (cytosol)
   Genes: BMMGA3_RS14235 and BMMGA3_RS14245

7. imidazoleglycerol-phosphate dehydratase (IGPDH), EC 4.2.1.19
   D-erythro-1-(Imidazol-4-yl)glycerol 3-phosphate → H2O + 3-(Imidazol-4-yl)-2-oxopropyl phosphate  (cytosol)
   Genes: BMMGA3_RS14250

8. histidinol-phosphate transaminase (HSTPT), EC 2.6.1.9
   L-Glutamate + 3-(Imidazol-4-yl)-2-oxopropyl phosphate → 2-Oxoglutarate + L-Histidinol phosphate  (cytosol)
   Genes: BMMGA3_RS10295

9. histidinol-phosphatase (HISTP), EC 3.1.3.15
   H2O + L-Histidinol phosphate → L-Histidinol + Phosphate  (cytosol)
   Genes: BMMGA3_RS12805 or BMMGA3_RS10510

10. histidinol dehydrogenase (HISTD), EC 1.1.1.23
   H2O + L-Histidinol + 2 NAD+ → 3 H+ + L-Histidine + 2 NADH  (cytosol)
   Genes: BMMGA3_RS14255

11. Histidase r (HISDr), EC 4.3.1.3
   L-Histidine ⇌ Ammonium + Urocanate  (cytosol)
   Genes: BMMGA3_RS03160

12. Urocanase (URCN), EC 4.2.1.49
   H2O + Urocanate → 4-Imidazolone-5-propanoate  (cytosol)
   Genes: BMMGA3_RS03290